Path2Models BMID000000140706: Reactions with no subsystem (part 2 of 2)
Organism: Uncultured methanogenic archaeon RC-I
301 reactions and 355 genes.

reaction | equation | compartment | EC | gene rule | PMID
MNXR22084_i | H2O + 7,8-dihydro-D-neopterin 2',3'-cyclic phosphate(1-) <=> H(+) + 7,8-dihydroneopterin 2'-phosphate | intracellular | - | - | -
MNXR22085_i | phosphate + 7,8-dihydroneopterin <=> 7,8-dihydroneopterin 2'-phosphate + H2O | intracellular | 3.6.1.- | - | -
MNXR1579_i | H2O + 7,8-dihydro-D-neopterin 2',3'-cyclic phosphate(1-) <=> H(+) + 7,8-dihydroneopterin 3'-phosphate(2-) | intracellular | - | - | -
MNXR2834_i: GTP 7,8-8,9-dihydrolase | H2O + GTP <=> H(+) + formate + 7,8-dihydroneopterin 3'-triphosphate(4-) | intracellular | 3.5.4.16 | MetaCyc_GH5P_1997_MONOMER or MetaCyc_GH5P_2720_MONOMER | -
MNXR2552_i: glycinamide ribonucleotide transformylase | H(+) + N(2)-formyl-N(1)-(5-phospho-D-ribosyl)glycinamide(2-) + ADP + phosphate <=> ATP + formate + N(1)-(5-phospho-D-ribosyl)glycinamide(1-) | intracellular | 2.1.2.- | MetaCyc_GH5P_1439_MONOMER | -
MNXR55148_i | H(+) + ATP + coenzyme gamma-F420-2(4-) <=> H(+) + diphosphate(3-) + coenzyme F390 (adenosine) | intracellular | - | MetaCyc_GH5P_340_MONOMER | -
MNXR62201_i | 2 H(+) + ATP + O-phospho-L-serine + tRNA(Cys) <=> diphosphate(3-) + O-phospho-L-seryl-tRNACys + AMP | intracellular | 6.1.1.27 | MetaCyc_GH5P_220_MONOMER | -
MNXR62202_i | H(+) + phosphate + L-cysteinyl-tRNA(Cys) <=> O-phospho-L-seryl-tRNACys + hydrogen sulfide | intracellular | 2.5.1.73 | MetaCyc_GH5P_761_MONOMER or MetaCyc_GH5P_1314_MONOMER | -
MNXR2010_i | diphosphate(3-) + AMP + oleoyl-CoA(4-) <=> CoA + ATP + oleate | intracellular | 6.2.1.3 | MetaCyc_GH5P_339_MONOMER | -
MNXR22988_i | diphosphate(3-) + AMP + acyl-CoA <=> CoA + ATP + oleate | intracellular | 6.2.1.3 | MetaCyc_GH5P_339_MONOMER | -
MNXR55353_i | diphosphate(3-) + (Z)-15-tetracosenoyl-CoA + AMP <=> CoA + ATP + nervonate | intracellular | 6.2.1.3 | MetaCyc_GH5P_339_MONOMER | -
MNXR62726_i | diphosphate(3-) + AMP + eicosapentaenoyl-CoA <=> CoA + all-cis-5,8,11,14,17-icosapentaenoate + ATP | intracellular | 6.2.1.3 | MetaCyc_GH5P_339_MONOMER | -
MNXR22341_i | diphosphate(3-) + AMP + 3-[(3aS,4S,7aS)-7a-methyl-1,5-dioxo-octahydro-1H-inden-4-yl]propanoyl-CoA <=> CoA + ATP + 9,17-dioxo-1,2,3,4,10,19-hexanorandrostan-5-oate | intracellular | 6.2.1.3 | MetaCyc_GH5P_339_MONOMER | -
MNXR62670_i | 2 H(+) + 3-oxocholest-4-en-26-oate + CoA + ATP <=> diphosphate(3-) + AMP + 3-oxocholest-4-en-26-oyl-CoA | intracellular | 6.2.1.3 | MetaCyc_GH5P_339_MONOMER | -
MNXR2041_i | diphosphate(3-) + AMP + octanoyl-CoA(4-) <=> CoA + ATP + octanoate | intracellular | 6.2.1.2, 6.2.1.3 | MetaCyc_GH5P_339_MONOMER | -
MNXR55347_i | diphosphate(3-) + AMP + α-linolenoyl-CoA <=> CoA + ATP + alpha-linolenate | intracellular | 6.2.1.3 | MetaCyc_GH5P_339_MONOMER | -
MNXR61858_i | diphosphate(3-) + AMP + a 2,3,4-saturated fatty acyl CoA <=> CoA + ATP + a 2,3,4-saturated fatty acid | intracellular | 6.2.1.3 | MetaCyc_GH5P_339_MONOMER | -
MNXR2015_i | diphosphate(3-) + AMP + linoleoyl-CoA(4-) <=> CoA + linoleate + ATP | intracellular | 6.2.1.3 | MetaCyc_GH5P_339_MONOMER | -
MNXR20176_i | a biotinylated [BCCP monomer] + diphosphate(3-) + AMP <=> a [biotin-carboxyl-carrier protein monomer] + ATP + biotin | intracellular | 6.3.4.15 | MetaCyc_GH5P_1161_MONOMER | -
MNXR61937_i | diphosphate(3-) + AMP + deoxyribonucleotide <=> deoxyribonucleotide + ATP + (deoxynucleotides)(m) | intracellular | 6.5.1.1 | MetaCyc_GH5P_257_MONOMER | -
MNXR20777_i | diphosphate(3-) + Cyclic-Phosphate-Terminated-RNAs + AMP <=> 3-Prime-Phosphate-Terminated-RNAs + ATP | intracellular | 6.5.1.4 | MetaCyc_GH5P_864_MONOMER | -
MNXR4373_i: diphosphate phosphohydrolase | H(+) + 2 phosphate <=> diphosphate(3-) + H2O | intracellular | 3.6.1.1 | MetaCyc_GH5P_2242_MONOMER | -
MNXR62641_i | 2 H(+) + 2-Methyl-4-amino-5-hydroxymethylpyrimidine diphosphate + (R,Z)- 2-(2-carboxy-4-methylthiazol-5(2H)-ylidene)ethyl phosphate <=> diphosphate(3-) + CO(2) + thiamine(1+) monophosphate(2-) | intracellular | 2.5.1.3 | MetaCyc_GH5P_421_MONOMER | -
MNXR62640_i | 2 H(+) + 2-Methyl-4-amino-5-hydroxymethylpyrimidine diphosphate + 2-(2-carboxy-4-methylthiazol-5-yl)ethyl phosphate <=> diphosphate(3-) + CO(2) + thiamine(1+) monophosphate(2-) | intracellular | 2.5.1.3 | MetaCyc_GH5P_421_MONOMER | -
MNXR55224_i | H(+) + 1,4-dihydroxy-2-naphthoate + all-trans-Octaprenyl diphosphate <=> diphosphate(3-) + CO(2) + 2-demethylmenaquinol-8 | intracellular | 2.5.1.74 | MetaCyc_GH5P_621_MONOMER | -
MNXR22886_i | H(+) + 3-methyl-2-oxobutanoate <=> CO(2) + isobutyraldehyde | intracellular | 4.1.1.72 | MetaCyc_GH5P_1357_MONOMER | -
MNXR4550_i: pyruvate carboxy-lyase (acetaldehyde-forming) | H(+) + pyruvate <=> CO(2) + acetaldehyde | intracellular | 4.1.1.1, 4.1.1.7, 4.1.1.72, 4.1.1.74, 4.1.1.82 | MetaCyc_GH5P_1357_MONOMER | -
MNXR9226_i | H2O + cobalt-precorrin-5A <=> H(+) + cobalt-precorrin-5B + acetaldehyde | intracellular | 3.7.1.12 | - | -
MNXR9218_i | 2 H(+) + S-adenosyl-L-homocysteine + cobalt-precorrin-6A <=> S-adenosyl-L-methionine + cobalt-precorrin-5B | intracellular | 2.1.1.195 | - | -
MNXR37817_i | S-adenosyl-L-homocysteine + cobalt-precorrin-5A <=> S-adenosyl-L-methionine + cobalt-precorrin-4 | intracellular | 2.1.1.133 | MetaCyc_GH5P_1797_MONOMER | -
MNXR37816_i | H(+) + S-adenosyl-L-methionine + cobalt-precorrin-3 <=> S-adenosyl-L-homocysteine + cobalt-precorrin-4 | intracellular | 2.1.1.131 | MetaCyc_GH5P_1797_MONOMER | -
MNXR37815_i | H(+) + S-adenosyl-L-homocysteine + cobalt-precorrin-3 <=> S-adenosyl-L-methionine + cobalt-precorrin-2 | intracellular | 2.1.1.151 | - | -
MNXR63613_i | 4 H(+) + cobalt-precorrin-2 <=> precorrin-2(7-) + Co(2+) | intracellular | 4.99.1.3 | MetaCyc_GH5P_974_MONOMER or MetaCyc_MONOMERH5P_120 | -
MNXR61481_i | H(+) + S-adenosyl-L-homocysteine + a DNA-N4-methylcytosine <=> DNA-Cytosines + S-adenosyl-L-methionine | intracellular | 2.1.1.113 | MetaCyc_GH5P_716_MONOMER | -
MNXR49698_i | S-adenosyl-L-homocysteine + a methylated methyl acceptor <=> S-adenosyl-L-methionine + a demethylated methyl acceptor | intracellular | 2.1.1.- | - | -
MNXR62487_i | H(+) + 2-O-methyluridine2552 in 23S rRNA + S-adenosyl-L-homocysteine <=> uridine2552 in 23S rRNA + S-adenosyl-L-methionine | intracellular | 2.1.1.166 | MetaCyc_GH5P_364_MONOMER | -
MNXR57542_i | H(+) + S-adenosyl-L-methionine + adenine22 in tRNA <=> S-adenosyl-L-homocysteine + N1-methyladenine22 in tRNA | intracellular | 2.1.1.217 | MetaCyc_GH5P_1713_MONOMER | -
MNXR19359_i: R02961 | H(+) + DNA-6-Methyl-Amino-Purines + S-adenosyl-L-homocysteine <=> DNA-Adenines + S-adenosyl-L-methionine | intracellular | 2.1.1.72 | MetaCyc_GH5P_1504_MONOMER or MetaCyc_GH5P_1753_MONOMER or MetaCyc_MONOMERH5P_21 | -
MNXR1047_i | 2 H2O + acetaldehyde <=> hydrogen peroxide + ethanol | intracellular | 1.11.1.6 | MetaCyc_GH5P_2009_MONOMER | -
MNXR63394_i | diphosphate(3-) + diprenylphlorisobutyrophenone <=> 4-prenylphlorisobutyrophenone + Dimethylallyl diphosphate | intracellular | 2.5.1.- | MetaCyc_GH5P_2043_MONOMER or MetaCyc_GH5P_2100_MONOMER or MetaCyc_MONOMERH5P_44 or MetaCyc_GH5P_2499_MONOMER or MetaCyc_GH5P_2567_MONOMER | -
MNXR63393_i | H(+) + 4-prenylphlorisobutyrophenone + diphosphate(3-) <=> phlorisobutyrophenone + Dimethylallyl diphosphate | intracellular | 2.5.1.- | MetaCyc_GH5P_2043_MONOMER or MetaCyc_GH5P_2100_MONOMER or MetaCyc_MONOMERH5P_44 or MetaCyc_GH5P_2499_MONOMER or MetaCyc_GH5P_2567_MONOMER | -
MNXR63392_i | Dimethylallyl diphosphate + 3-methyl-1-(2,4,6-trihydroxyphenyl)butan-1-one <=> H(+) + 4-prenylphlorisovalerophenone + diphosphate(3-) | intracellular | 2.5.1.- | MetaCyc_GH5P_2043_MONOMER or MetaCyc_GH5P_2100_MONOMER or MetaCyc_MONOMERH5P_44 or MetaCyc_GH5P_2499_MONOMER or MetaCyc_GH5P_2567_MONOMER | -
MNXR63391_i | diphosphate(3-) + diprenylphlorisovalerophenone <=> 4-prenylphlorisovalerophenone + Dimethylallyl diphosphate | intracellular | 2.5.1.- | MetaCyc_GH5P_2043_MONOMER or MetaCyc_GH5P_2100_MONOMER or MetaCyc_MONOMERH5P_44 or MetaCyc_GH5P_2499_MONOMER or MetaCyc_GH5P_2567_MONOMER | -
MNXR24844_i | ATP + a tRNA precursor + 2 CTP(3-) <=> 3 diphosphate(3-) + a tRNA containing a 3' CCA end | intracellular | 2.7.7.72 | MetaCyc_GH5P_1603_MONOMER | -
MNXR63932_i | H(+) + a 1,2-diacylglycerol-3-phosphate + CTP(3-) <=> diphosphate(3-) + a CDP-2,3,4-saturated-diacylglycerol | intracellular | 2.7.7.41 | MetaCyc_GH5P_1117_MONOMER | -
MNXR14612_i | diphosphate(3-) + RNA <=> RNA + ribonucleoside triphosphate | intracellular | 2.7.7.48, 2.7.7.6 | MetaCyc_GH5P_2005_MONOMER or MetaCyc_GH5P_505_MONOMER or MetaCyc_GH5P_696_MONOMER or MetaCyc_GH5P_879_MONOMER or MetaCyc_GH5P_965_MONOMER or MetaCyc_GH5P_2557_MONOMER or MetaCyc_GH5P_2558_MONOMER or MetaCyc_GH5P_2597_MONOMER or MetaCyc_GH5P_2598_MONOMER or MetaCyc_GH5P_2599_MONOMER or MetaCyc_GH5P_2600_MONOMER or MetaCyc_GH5P_2666_MONOMER | -
MNXR6657_i: NTP phosphohydrolase | H2O + ribonucleoside triphosphate <=> 2 H(+) + ribonucleoside diphosphate + phosphate | intracellular | 3.6.1.15, 3.6.4.13 | MetaCyc_GH5P_1854_MONOMER | -
MNXR8314_i: ATP:nucleoside-diphosphate phosphotransferase | H(+) + ATP + ribonucleoside diphosphate <=> ribonucleoside triphosphate + ADP | intracellular | 2.7.4.6 | MetaCyc_GH5P_2759_MONOMER | -
MNXR63860_i | H(+) + MoO2-molybdopterin cofactor + GTP <=> diphosphate(3-) + Mo(VI)-molybdopterin guanine dinucleotide | intracellular | 2.7.7.77 | MetaCyc_GH5P_1820_MONOMER | -
MNXR21418_i | a carboxy-adenylated small subunit of molybdopterin synthase + diphosphate(3-) <=> a small subunit of molybdopterin synthase + ATP | intracellular | 2.7.7.80 | - | -
MNXR63502_i | H(+) + ATP + molybdopterin(3-) <=> diphosphate(3-) + adenylyl-molybdopterin | intracellular | 2.7.7.75 | - | -
MNXR61222_i: adenylyl-molybdopterin:molybdate molybdate transferase (AMP-forming) | H(+) + molybdic acid + adenylyl-molybdopterin <=> 3 H(+) + AMP + H2O + MoO2-molybdopterin cofactor | intracellular | 2.10.1.1 | MetaCyc_GH5P_1976_MONOMER | -
MNXR5047_i | H2O + thiamine(1+) monophosphate(2-) <=> thiamine(1+) + phosphate | intracellular | 3.1.3.2 | MetaCyc_GH5P_801_MONOMER | -
MNXR64198_i | thioredoxin <=> thioredoxin disulfide + 2 e(-) | intracellular | - | - | -
MNXR61741_i | H2O + protein polypeptide chain <=> an L-amino acid + a peptide | intracellular | 3.4.11.-, 3.4.11.13, 3.4.11.22, 3.4.11.23 | MetaCyc_GH5P_2078_MONOMER | -
MNXR61739_i | H2O + a peptide <=> an L-amino acid + a peptide | intracellular | 3.4.11.1, 3.4.11.14, 3.4.11.16, 3.4.11.9, 3.4.16.5, 3.4.17.1, 3.4.17.18, 3.4.17.19 | MetaCyc_MONOMERH5P_195 or MetaCyc_GH5P_2078_MONOMER or MetaCyc_GH5P_2398_MONOMER | -
MNXR61742_i | protein polypeptide chain <=> a peptide | intracellular | 3.4.11.15, 3.4.11.20, 3.4.11.21, 3.4.11.3, 3.4.11.6, 3.4.18.1, 3.4.21.-, 3.4.21.1, 3.4.21.10, 3.4.21.100, 3.4.21.102, 3.4.21.103, 3.4.21.106, 3.4.21.107, 3.4.21.108, 3.4.21.109, 3.4.21.112, 3.4.21.117, 3.4.21.118, 3.4.21.12, 3.4.21.19, 3.4.21.2, 3.4.21.20, 3.4.21.25, 3.4.21.26, 3.4.21.3, 3.4.21.34, 3.4.21.35, 3.4.21.36, 3.4.21.37, 3.4.21.39, 3.4.21.4, 3.4.21.48, 3.4.21.49, 3.4.21.50, 3.4.21.53, 3.4.21.57, 3.4.21.59, 3.4.21.61, 3.4.21.62, 3.4.21.63, 3.4.21.64, 3.4.21.65, 3.4.21.66, 3.4.21.67, 3.4.21.70, 3.4.21.71, 3.4.21.76, 3.4.21.78, 3.4.21.79, 3.4.21.80, 3.4.21.81, 3.4.21.82, 3.4.21.90, 3.4.21.91, 3.4.21.92, 3.4.21.93, 3.4.21.94, 3.4.21.96, 3.4.21.97, 3.4.21.99, 3.4.22.1, 3.4.22.10, 3.4.22.15, 3.4.22.16, 3.4.22.2, 3.4.22.25, 3.4.22.27, 3.4.22.3, 3.4.22.30, 3.4.22.31, 3.4.22.32, 3.4.22.33, 3.4.22.34, 3.4.22.35, 3.4.22.37, 3.4.22.38, 3.4.22.39, 3.4.22.41, 3.4.22.42, 3.4.22.43, 3.4.22.44, 3.4.22.46, 3.4.22.47, 3.4.22.48, 3.4.22.50, 3.4.22.51, 3.4.22.52, 3.4.22.6, 3.4.22.67, 3.4.22.7, 3.4.22.8, 3.4.23.1, 3.4.23.12, 3.4.23.16, 3.4.23.18, 3.4.23.19, 3.4.23.2, 3.4.23.20, 3.4.23.21, 3.4.23.22, 3.4.23.23, 3.4.23.24, 3.4.23.25, 3.4.23.26, 3.4.23.28, 3.4.23.29, 3.4.23.3, 3.4.23.30, 3.4.23.31, 3.4.23.32, 3.4.23.34, 3.4.23.40, 3.4.23.41, 3.4.23.42, 3.4.23.44, 3.4.23.47, 3.4.23.49, 3.4.23.5, 3.4.24.1, 3.4.24.11, 3.4.24.12, 3.4.24.15, 3.4.24.17, 3.4.24.18, 3.4.24.20, 3.4.24.21, 3.4.24.22, 3.4.24.23, 3.4.24.24, 3.4.24.25, 3.4.24.26, 3.4.24.27, 3.4.24.28, 3.4.24.29, 3.4.24.30, 3.4.24.31, 3.4.24.33, 3.4.24.34, 3.4.24.35, 3.4.24.36, 3.4.24.37, 3.4.24.38, 3.4.24.39, 3.4.24.40, 3.4.24.41, 3.4.24.42, 3.4.24.43, 3.4.24.44, 3.4.24.45, 3.4.24.46, 3.4.24.47, 3.4.24.48, 3.4.24.49, 3.4.24.50, 3.4.24.51, 3.4.24.52, 3.4.24.53, 3.4.24.54, 3.4.24.6, 3.4.24.60, 3.4.24.61, 3.4.24.62, 3.4.24.63, 3.4.24.65, 3.4.24.66, 3.4.24.67, 3.4.24.69, 3.4.24.72, 3.4.24.73, 3.4.24.74, 3.4.24.78, 3.4.24.81, 3.4.24.83, 3.4.24.85, 3.4.25.1, 5.3.4.1 | MetaCyc_GH5P_159_MONOMER or MetaCyc_MONOMERH5P_229 or MetaCyc_MONOMERH5P_7 or MetaCyc_GH5P_2150_MONOMER or MetaCyc_GH5P_684_MONOMER or MetaCyc_GH5P_885_MONOMER | -
MNXR61783_i | oligopeptide <=> a peptide | intracellular | 3.4.21.83, 3.4.24.16, 3.4.24.70 | MetaCyc_GH5P_159_MONOMER or MetaCyc_MONOMERH5P_229 or MetaCyc_MONOMERH5P_7 | -
MNXR61807_i | H2O + protein polypeptide chain <=> a peptide | intracellular | 3.4.24.-, 3.4.24.55, 3.4.24.76, 3.4.24.77 | MetaCyc_GH5P_159_MONOMER or MetaCyc_MONOMERH5P_229 or MetaCyc_MONOMERH5P_7 | -
MNXR61809_i | H2O + a O-sialoglycoprotein <=> a peptide | intracellular | 3.4.24.57 | MetaCyc_GH5P_790_MONOMER or MetaCyc_GH5P_791_MONOMER | -
MNXR20356_i | H(+) + an oxidized flavodoxin + NADPH <=> a reduced flavodoxin + NADP(+) | intracellular | 1.18.1.2 | MetaCyc_GH5P_211_MONOMER | -
MNXR24365_i | H2O + dATP + an oxidized flavodoxin <=> ATP + a reduced flavodoxin | intracellular | - | - | -
MNXR14788_i: (S)-2-Hydroxy-acid:oxygen 2-oxidoreductase | hydrogen peroxide + a 2-oxocarboxylate <=> a (2S)-2-hydroxycarboxylate + dioxygen | intracellular | 1.1.3.15 | MetaCyc_GH5P_798_MONOMER or MetaCyc_GH5P_1165_MONOMER | -
MNXR19249_i: rubredoxin:superoxide oxidoreductase | 2 H(+) + superoxide + a reduced rubredoxin <=> hydrogen peroxide + an oxidized rubredoxin | intracellular | 1.15.1.2 | MetaCyc_GH5P_1284_MONOMER or MetaCyc_GH5P_473_MONOMER | -
MNXR59040_i: pyridoxal 5'-phosphate synthase (glutamine hydrolyzing) | H(+) + pyridoxal 5'-phosphate + 3 H2O + L-glutamate + phosphate <=> L-glutamine zwitterion + D-glyceraldehyde 3-phosphate + D-ribose 5-phosphate | intracellular | 4.3.3.6 | MetaCyc_MONOMERH5P_230 | -
MNXR62118_i | H(+) + ADP + D-ribose 5-phosphate <=> aldehydo-D-ribose + ATP | intracellular | 2.7.1.15 | MetaCyc_MONOMERH5P_212 or MetaCyc_GH5P_431_MONOMER or MetaCyc_GH5P_787_MONOMER | -
MNXR24255_i | beta-D-ribose <=> aldehydo-D-ribose | intracellular | - | - | -
MNXR57496_i | H(+) + ascorbate + L-dehydroascorbate <=> 2 Ascorbate radical | intracellular | 1.11.1.11 | - | -
MNXR56782_i | 2 H2O + 2 Ascorbate radical <=> 2 H(+) + 2 ascorbate + hydrogen peroxide | intracellular | 1.11.1.11 | - | -
MNXR22154_i | H(+) + 2 ascorbate + hydrogen peroxide <=> ascorbate + 2 H2O + L-dehydroascorbate | intracellular | 1.11.1.11 | - | -
MNXR22392_i | H(+) + H2O + L-dehydroascorbate <=> dehydroascorbate (bicyclic form) | intracellular | - | - | -
MNXR22397_i | 3 H(+) + cyclic-2,3-O-oxalyl-L-threonate <=> dehydroascorbate (bicyclic form) | intracellular | - | - | -
MNXR22393_i | 3 H(+) + L-threonate + oxalate(2-) <=> hydrogen peroxide + dehydroascorbate (bicyclic form) | intracellular | - | - | -
MNXR22391_i | H(+) + 2,3-diketogulonate <=> dehydroascorbate (bicyclic form) | intracellular | - | - | -
MNXR61916_i | 2 H(+) + ferrocytochrome c3 <=> an oxidized cytochrome c3 + 2 H2 | intracellular | 1.12.2.1 | MetaCyc_GH5P_1821_MONOMER or MetaCyc_GH5P_1822_MONOMER or MetaCyc_GH5P_1823_MONOMER | -
MNXR37180_i | CoA + 1-O-acetylmaltose <=> acetyl-CoA(4-) + beta-maltose | intracellular | 2.3.1.79 | MetaCyc_GH5P_511_MONOMER | -
MNXR61672_i | starch + H2O <=> glucose + beta-maltose | intracellular | 3.2.1.1 | MetaCyc_GH5P_1498_MONOMER | -
MNXR36583_i: Coenzyme B:coenzyme M:methanophenazine oxidoreductase | coenzyme M + Coenzyme B <=> CoM-S-S-CoB(4-) | intracellular | 1.8.98.1 | RCI_RS13965 [LRC438] or hdrB [RCIX595] or hdrB [RRC257] or RCI_RS13960 [LRC439] or hdrC [RCIX594] or hdrC [RRC256] or RCI_RS13970 [LRC437] or RCI_RS10960 [RCIX596] or RCI_RS01400 [RRC258] | -
MNXR8196_i | methanophenazine + coenzyme M + coenzyme B(3-) <=> CoM-S-S-CoB(4-) + dihydromethanophenazine | intracellular | 1.8.98.1 | MetaCyc_GH5P_232_MONOMER or MetaCyc_GH5P_233_MONOMER or MetaCyc_GH5P_234_MONOMER or MetaCyc_GH5P_2028_MONOMER or MetaCyc_GH5P_2029_MONOMER or MetaCyc_GH5P_2030_MONOMER or MetaCyc_GH5P_2527_MONOMER or MetaCyc_GH5P_2528_MONOMER or MetaCyc_GH5P_2529_MONOMER | -
MNXR3450_i | methyl-CoM(1-) + coenzyme B(3-) <=> CoM-S-S-CoB(4-) + methane | intracellular | 2.8.4.1 | MetaCyc_GH5P_931_MONOMER or MetaCyc_GH5P_932_MONOMER or MetaCyc_GH5P_933_MONOMER or MetaCyc_GH5P_934_MONOMER or MetaCyc_GH5P_935_MONOMER or MetaCyc_GH5P_1761_MONOMER | -
MNXR6217_i: 3-isopropylmalate dehydratase | (2S)-2-isopropylmalate(2-) <=> (2R,3S)-3-isopropylmalate(2-) | intracellular | 4.2.1.33 | RCI_RS09390 [RCIX990] or RCI_RS01370 [RRC265] or RCI_RS02945 [RCIX2645] or RCI_RS01365 [RRC266] or MetaCyc_GH5P_2651_MONOMER or MetaCyc_GH5P_225_MONOMER or MetaCyc_GH5P_226_MONOMER or MetaCyc_GH5P_456_MONOMER or MetaCyc_GH5P_457_MONOMER or MetaCyc_GH5P_1739_MONOMER or MetaCyc_GH5P_1740_MONOMER | -
MNXR22398_i | 2,3-diketogulonate <=> 2-carboxy-L-xylonolactone | intracellular | - | - | -
MNXR22399_i | H2O + 2-carboxy-L-xylonolactone <=> H(+) + 2-carboxy-L-threo-pentonate | intracellular | - | - | -
MNXR22557_i | pyruvate + hydroxylamine <=> H2O + pyruvate oxime | intracellular | - | - | -
MNXR18591_i: R09093 | (6R)-5,10-methylenetetrahydrofolate + H2O <=> formaldehyde + (6S)-5,6,7,8-tetrahydrofolate | intracellular | - | - | -
MNXR4427_i: methanol:hydrogen-peroxide oxidoreductase | 2 H2O + formaldehyde <=> methanol + hydrogen peroxide | intracellular | 1.11.1.21, 1.11.1.6, 1.11.1.7 | RCI_RS10855 [RCIX619] | -
MNXR62022_i | methanol + peptidyl-glutamate <=> a protein-L-glutamate--O5-methyl-ester + H2O | intracellular | 3.1.1.61 | MetaCyc_GH5P_2425_MONOMER | -
MNXR23050_i | a [methyl-Co(III) methanol-specific corrinoid protein] + H2O <=> a [Co(I) methanol-specific corrinoid protein] + methanol | intracellular | 2.1.1.90 | MetaCyc_GH5P_999_MONOMER or MetaCyc_GH5P_1000_MONOMER | -
MNXR23051_i | a [methyl-Co(III) methanol-specific corrinoid protein] + coenzyme M <=> a [Co(I) methanol-specific corrinoid protein] + methyl-CoM(1-) | intracellular | 2.1.1.246 | - | -
MNXR19364_i | H(+) + 5-hydroxybenzimidazolylcob(I)amide + methanol <=> Co-methyl-Co-5-hydroxybenzimidazolylcob(I)amide + H2O | intracellular | 2.1.1.90 | MetaCyc_GH5P_999_MONOMER or MetaCyc_GH5P_1000_MONOMER | -
MNXR37313_i | beta-D-glucose 1-phosphate(2-) <=> alpha-D-glucose 1-phosphate(2-) | intracellular | - | - | -
MNXR20792_i | (S)-4,5-dihydroxypentane-2,3-dione <=> (2S,4S)-2-methyl-2,4-dihydroxydihydrofuran-3-one | intracellular | - | - | -
MNXR20794_i | H2O + (2S,4S)-2-methyl-2,4-dihydroxydihydrofuran-3-one <=> (2S,4S)-2-methyl-2,3,3,4-tetrahydroxytetrahydrofuran | intracellular | - | - | -
MNXR62124_i | (S)-4,5-dihydroxypentane-2,3-dione <=> (2R,4S)-2-methyl-2,4-dihydroxydihydrofuran-3-one | intracellular | - | - | -
MNXR62125_i | H2O + (2R,4S)-2-methyl-2,4-dihydroxydihydrofuran-3-one <=> (2R,4S)-2-methyltetrahydrofuran-2,3,3,4-tetrol | intracellular | - | - | -
MNXR22400_i | cyclic- 3,4-O-oxalyl-L-threonate <=> cyclic-2,3-O-oxalyl-L-threonate | intracellular | - | - | -
MNXR54908_i | H(+) + (S)-lactate + GTP <=> H(+) + (2S)-2-phospholactate + GDP(2-) | intracellular | - | - | -
MNXR63871_i | ADP + single-stranded DNA + phosphate <=> a supercoiled duplex DNA + ATP | intracellular | - | MetaCyc_GH5P_1152_MONOMER or MetaCyc_GH5P_1634_MONOMER or MetaCyc_GH5P_2637_MONOMER | -
MNXR61842_i | H(+) + adenosylcobinamide + ADP + phosphate <=> 1-amino-propan-2-ol + ATP + adenosylcobyrate | intracellular | 6.3.1.10 | MetaCyc_GH5P_446_MONOMER | -
MNXR62606_i | H2O + Asn-tRNA(Asn) <=> 2 H(+) + L-asparagine zwitterion + tRNA(Asn) | intracellular | 3.1.1.29 | MetaCyc_GH5P_395_MONOMER | -
MNXR61873_i | H2O + N-substituted aminoacyl-tRNA <=> an N-substituted amino acid + polynucleotide | intracellular | 3.1.1.29 | MetaCyc_GH5P_395_MONOMER | -
MNXR24324_i | AMP + RNase II substrate with no poly-A tail <=> RNase II poly-A substrate mRNA | intracellular | 3.1.13.1 | MetaCyc_GH5P_376_MONOMER | -
RXN0-2582 | AP site on DNA created by glycosylase in repair process: <=> AP site removed from DNA | intracellular | - | MetaCyc_GH5P_195_MONOMER | -
MNXR19648_i | an AP(apurinic or apyrimidinic) site created by glycosylic bond cleavage <=> AP site removed from DNA | intracellular | 3.1.21.2 | MetaCyc_GH5P_195_MONOMER | -
MNXR19655_i | DNA combined with exogenous DNA to form a recombinational junction <=> resolution of recombinational junction formation of two intact strands | intracellular | 3.1.22.4 | MetaCyc_GH5P_468_MONOMER or MetaCyc_GH5P_470_MONOMER | -
MNXR61653_i | H2O + a tRNA precursor <=> mature tRNA + a single-stranded oligoribonucleotide | intracellular | 3.1.26.11 | MetaCyc_GH5P_1935_MONOMER | -
MNXR9339_i | H2O + adenosylcobalamin 5'-phosphate <=> adenosylcobalamin + phosphate | intracellular | 3.1.3.73 | - | -
MNXR56429_i | H(+) + serine zwitterion + phosphate <=> H(+) + O-phosphonatooxyserine(2-) + H2O | intracellular | 3.1.3.3 | MetaCyc_GH5P_1181_MONOMER or MetaCyc_GH5P_1182_MONOMER | -
MNXR21891_i | H2O + ADP ribose 1'',2''-cyclic phosphate <=> H(+) + ADP-D-ribose 1''-phosphate(4-) | intracellular | 3.1.4.- | - | -
MNXR9408_i | H2O + ADP-D-ribose 1''-phosphate(4-) <=> ADP-D-ribose + phosphate | intracellular | 3.1.3.84 | - | -
MNXR59230_i: aryl-sulfate sulfohydrolase | H(+) + phenol + sulfate <=> aryl sulfate + H2O | intracellular | 3.1.6.1 | MetaCyc_MONOMERH5P_92 | -
MNXR22480_i | H2O + a long-linear glucan <=> a short glucan | intracellular | 3.2.1.1 | MetaCyc_GH5P_1498_MONOMER | -
MNXR22478_i | starch + H2O <=> a large-branched glucan | intracellular | 3.2.1.1 | MetaCyc_GH5P_1498_MONOMER | -
MNXR63884_i | H2O + limit dextrin <=> alpha-maltotetraose + a debranched limit dextrin | intracellular | 3.2.1.33 | MetaCyc_GH5P_205_MONOMER or MetaCyc_GH5P_1199_MONOMER or MetaCyc_GH5P_2010_MONOMER | -
MNXR19762_i | beta-D-glucose + a debranched limit dextrin <=> a limit dextrin with short branches + H2O | intracellular | 3.2.1.33 | MetaCyc_GH5P_205_MONOMER or MetaCyc_GH5P_1199_MONOMER or MetaCyc_GH5P_2010_MONOMER | -
MNXR23576_i | H2O + a debranched limit dextrin <=> beta-D-glucose | intracellular | 3.2.1.3 | MetaCyc_GH5P_1704_MONOMER | -
MNXR23025_i | H2O + cis-beta-D-glucosyl-2-hydroxycinnamate <=> beta-D-glucose + cis-2-coumarate | intracellular | 3.2.1.21 | MetaCyc_GH5P_2676_MONOMER | -
MNXR10073_i: cellobiose glucohydrolase | 2 beta-D-glucose <=> beta-cellobiose + H2O | intracellular | 3.2.1.108, 3.2.1.21, 3.2.1.74 | MetaCyc_GH5P_2676_MONOMER | -
MNXR49061_i | beta-D-glucose + a non glucosylated glucose acceptor <=> beta-D-glucoside + H2O | intracellular | 3.2.1.21 | MetaCyc_GH5P_2676_MONOMER | -
MNXR19760_i | H2O + glycogen <=> beta-D-glucose + glycogen | intracellular | 3.2.1.3 | MetaCyc_GH5P_1704_MONOMER | -
MNXR24139_i | an AP(apurinic or apyrimidinic) site created by glycosylic bond cleavage <=> a damaged DNA (purine or pyrimidine) | intracellular | 3.2.2.23 | MetaCyc_GH5P_2274_MONOMER | -
MNXR22554_i | H(+) + urea + L-canaline <=> L-canavanine + H2O | intracellular | 3.5.3.1 | MetaCyc_GH5P_762_MONOMER or MetaCyc_GH5P_2462_MONOMER | -
MNXR6741_i: Acyl phosphate phosphohydrolase | H(+) + fatty acid anion + phosphate <=> acyl monophosphate + H2O | intracellular | 3.6.1.7 | MetaCyc_GH5P_2063_MONOMER | -
MNXR63987_i | H2O + dADP + an oxidized NrdH glutaredoxin-like protein <=> ADP + a reduced NrdH glutaredoxin-like protein | intracellular | 1.17.4.- | - | -
MNXR63854_i | 7-ammoniomethyl-7-deazaguanine + a guanine34 in tRNA <=> a 7-aminomethyl-7-deazaguanosine34 in tRNA + guanine | intracellular | 2.4.2.29 | MetaCyc_GH5P_414_MONOMER or MetaCyc_GH5P_2658_MONOMER | -
MNXR62085_i | H(+) + queuine + a guanine34 in tRNA <=> guanine + queuosine at position 34 of a tRNA | intracellular | 2.4.2.29 | MetaCyc_GH5P_414_MONOMER or MetaCyc_GH5P_2658_MONOMER | -
MNXR19533_i | H(+) + an [eIF5A-precursor]-deoxyhypusine + propane-1,3-diamine <=> spermidine(3+) + an [eIF5A-precursor]-lysine | intracellular | 2.5.1.46 | MetaCyc_GH5P_306_MONOMER or MetaCyc_GH5P_2252_MONOMER | -
MNXR62102_i | ATP + cob(I)yrinate a,c-diamide <=> adenosylcob(III)yrinate a,c-diamide + triphosphate(4-) | intracellular | 2.5.1.17 | - | -
MNXR63637_i | H(+) + an aminated amine donor + vanillin <=> vanillylamine + a deaminated amine donor | intracellular | 2.6.1.- | MetaCyc_MONOMERH5P_185 | -
MNXR63873_i | single-stranded DNA <=> a short RNA Segment | intracellular | 2.7.7.- | MetaCyc_GH5P_741_MONOMER or MetaCyc_GH5P_2268_MONOMER or MetaCyc_GH5P_2646_MONOMER | -
MNXR24206_i | an insertion sequence element IS30 <=> an insertion sequence IS30 with integrated transposon | intracellular | 2.7.7.- | MetaCyc_GH5P_193_MONOMER or MetaCyc_GH5P_244_MONOMER or MetaCyc_GH5P_278_MONOMER or MetaCyc_GH5P_324_MONOMER or MetaCyc_GH5P_328_MONOMER or MetaCyc_GH5P_559_MONOMER or MetaCyc_GH5P_589_MONOMER or MetaCyc_GH5P_701_MONOMER or MetaCyc_GH5P_707_MONOMER or MetaCyc_GH5P_839_MONOMER or MetaCyc_GH5P_1154_MONOMER or MetaCyc_GH5P_1369_MONOMER or MetaCyc_GH5P_1376_MONOMER or MetaCyc_GH5P_1380_MONOMER or MetaCyc_GH5P_1389_MONOMER or MetaCyc_GH5P_1467_MONOMER or MetaCyc_GH5P_1545_MONOMER or MetaCyc_GH5P_1712_MONOMER or MetaCyc_GH5P_1868_MONOMER or MetaCyc_GH5P_1953_MONOMER or MetaCyc_GH5P_1986_MONOMER or MetaCyc_GH5P_2187_MONOMER or MetaCyc_GH5P_2191_MONOMER or MetaCyc_GH5P_2215_MONOMER or MetaCyc_GH5P_2342_MONOMER or MetaCyc_GH5P_2352_MONOMER or MetaCyc_MONOMERH5P_109 or MetaCyc_MONOMERH5P_55 | -
MNXR11325_i | H(+) + GMP(3-) + adenosylcobalamin 5'-phosphate <=> adenosylcobinamide-GDP + alpha-ribazole 5'-phosphate(2-) | intracellular | 2.7.8.26 | MetaCyc_GH5P_447_MONOMER | -
MNXR20028_i | a 3'-terminal unsaturated sugar + a 5'-phosphopolynucleotide <=> a DNA containing abasic site | intracellular | 4.2.99.18 | MetaCyc_MONOMERH5P_226 or MetaCyc_GH5P_853_MONOMER or MetaCyc_GH5P_1789_MONOMER | -
MNXR61838_i | ATP + double-stranded DNA <=> a negatively supercoiled DNA + ADP + phosphate | intracellular | 5.99.1.3 | MetaCyc_GH5P_1675_MONOMER or MetaCyc_GH5P_1676_MONOMER or MetaCyc_MONOMERH5P_89 or MetaCyc_MONOMERH5P_88 or MetaCyc_GH5P_2762_MONOMER or MetaCyc_GH5P_2763_MONOMER | -
MNXR20040_i | a negatively supercoiled DNA <=> a relaxed DNA | intracellular | 5.99.1.2 | MetaCyc_GH5P_624_MONOMER or MetaCyc_GH5P_731_MONOMER | -
MNXR49336_i | peptidylproline (ω = 180) <=> peptidylproline (ω = 0) | intracellular | 5.2.1.8 | MetaCyc_GH5P_177_MONOMER or MetaCyc_GH5P_280_MONOMER or MetaCyc_GH5P_1909_MONOMER or MetaCyc_GH5P_2531_MONOMER or MetaCyc_GH5P_2532_MONOMER | -
MNXR48354_i | a tRNA pseudouridine38-40 <=> a tRNA uridine38-40 | intracellular | 5.4.99.12 | MetaCyc_GH5P_393_MONOMER or MetaCyc_GH5P_796_MONOMER | -
MNXR9190_i | a tRNA pseudouridine55 <=> a tRNA uridine55 | intracellular | 5.4.99.25 | MetaCyc_GH5P_698_MONOMER | -
BIOMASS_REACTION | glycine + L-tyrosine zwitterion + L-aspartate(1-) + L-lysinium(1+) + L-threonine zwitterion + L-isoleucine zwitterion + L-leucine zwitterion + L-valine zwitterion + L-argininium(1+) + L-asparagine zwitterion + glutamate(1-) + L-glutamine zwitterion + L-proline + L-histidine zwitterion + L-alanine zwitterion + L-serine + L-cysteine zwitterion + L-methionine zwitterion + L-phenylalanine + L-tryptophan zwitterion + AMP + GMP(3-) + CMP + UMP(2-) + dAMP + dGMP(2-) + dCMP(2-) + dTMP + glycogen + ATP => ADP + phosphate + biomass | biomass | - | - | -
MNXR59120_i: Phosphoprotein phosphohydrolase | H2O + a phosphoprotein <=> protein polypeptide chain + phosphate | intracellular | 3.1.3.16 | MetaCyc_GH5P_1243_MONOMER | -
MNXR59119_i: ATP:protein phosphotransferase | ATP + protein polypeptide chain <=> a phosphoprotein + ADP | intracellular | 2.7.1.13, 2.7.11.1, 2.7.11.10, 2.7.11.11, 2.7.11.12, 2.7.11.13, 2.7.11.17, 2.7.11.21, 2.7.11.22, 2.7.11.24, 2.7.11.25, 2.7.11.30, 2.7.11.8, 2.7.11.9, 2.7.12.1, 2.7.12.2 | MetaCyc_GH5P_173_MONOMER or MetaCyc_GH5P_2303_MONOMER or MetaCyc_GH5P_2304_MONOMER or MetaCyc_GH5P_2617_MONOMER or MetaCyc_GH5P_2653_MONOMER | -
MNXR61734_i | H2O + alpha-D-glucose <=> alpha-maltohexaose + alpha-D-glucose | intracellular | 3.2.1.1, 3.2.1.98 | MetaCyc_GH5P_1498_MONOMER | -
MNXR61869_i | H2O + alpha-D-glucose <=> alpha-maltopentaose + alpha-D-glucose | intracellular | 3.2.1.1 | MetaCyc_GH5P_1498_MONOMER | -
MNXR21362_i | 6-O-phosphono-D-glucono-1,5-lactone + a reduced cofactor F420 <=> beta-D-glucose 6-phosphate(2-) + an oxidized factor F420 | intracellular | 1.1.98.2 | MetaCyc_GH5P_245_MONOMER or MetaCyc_GH5P_1527_MONOMER | -
MNXR19297_i | H(+) + an oxidized factor F420 + 5,10-methylenetetrahydromethanopterin(3-) <=> a reduced cofactor F420 + 5,10-(methanylylidene)tetrahydromethanopterin(2-) | intracellular | 1.5.99.9 | MetaCyc_GH5P_793_MONOMER | -
MNXR20547_i | 5-methyl-5,6,7,8-tetrahydromethanopterin + an oxidized factor F420 <=> a reduced cofactor F420 + 5,10-methylenetetrahydromethanopterin(3-) | intracellular | 1.5.99.11 | MetaCyc_GH5P_2056_MONOMER | -
MNXR62052_i | a 2-deoxy-D-ribosyl-base + nucleobase <=> a 2-deoxy-D-ribosyl-base + nucleobase | intracellular | 2.4.2.6 | MetaCyc_GH5P_1729_MONOMER | -